A KEGG organism pathway
Organism: Clostridium felsineum DSM 7320 (Prokaryotes > Bacteria > Clostridia > Clostridium)
Projected from a reference pathway through KEGG orthologs, so not all of it need apply to this organism.

## Genes
* dinG_1 (CROST_012460): 3'-5' exonuclease DinG [K02342; EC 2.7.7.7]
* dinG_4 (CROST_033180): 3'-5' exonuclease DinG [K02342; EC 2.7.7.7]
* dnaE (CROST_008810): DNA polymerase III subunit alpha [K02337; EC 2.7.7.7]
* polC (CROST_043580): DNA polymerase III PolC-type [K03763; EC 2.7.7.7]
* CROST_003250: hypothetical protein [K02343; EC 2.7.7.7]
* ruvB_1 (CROST_017130): Holliday junction ATP-dependent DNA helicase RuvB [K02343; EC 2.7.7.7]
* CROST_005890: hypothetical protein [K02341; EC 2.7.7.7]
* yqeN_1 (CROST_017120): putative protein YqeN [K02340; EC 2.7.7.7]
* yqeN_2 (CROST_018340): putative protein YqeN [K02340; EC 2.7.7.7]
* dnaN_1 (CROST_002000): Beta sliding clamp [K02338; EC 2.7.7.7]
* dnaN_2 (CROST_017200): Beta sliding clamp [K02338; EC 2.7.7.7]
* dnaC (CROST_001740): Replicative DNA helicase [K02314; EC 5.6.2.3]
* dnaG_2 (CROST_018600): DNA primase [K02316; EC 2.7.7.101]
* CROST_001820: Single-stranded DNA-binding protein [K03111]
* ssbB (CROST_014860): Single-stranded DNA-binding protein
* ssb (CROST_017180): Single-stranded DNA-binding protein [K03111]
* CROST_032320: hypothetical protein [K03469; EC 3.1.26.4]
* rnhB (CROST_023400): Ribonuclease HII [K03470; EC 3.1.26.4]
* polA (CROST_017860): DNA polymerase I [K02335; EC 2.7.7.7]
* ligA (CROST_034500): DNA ligase [K01972; EC 6.5.1.2]

This pathway is DNA replication - Clostridium felsineum DSM 7320.
KEGG pathway crw03030
Class: Genetic Information Processing > Replication and repair

A complex network of interacting proteins and enzymes is required for DNA replication. Generally, DNA replication follows a multistep enzymatic pathway. At the DNA replication fork, a DNA helicase (DnaB or MCM complex) precedes the DNA synthetic machinery and unwinds the duplex parental DNA in cooperation with the SSB or RPA. On the leading strand, replication occurs continuously in a 5 to 3 direction, whereas on the lagging strand, DNA replication occurs discontinuously by synthesis and joining of short Okazaki fragments. In prokaryotes, the leading strand replication apparatus consists of a DNA polymerase (pol III core), a sliding clamp (beta), and a clamp loader (gamma delta complex). The DNA primase (DnaG) is needed to form RNA primers. Normally, during replication of the lagging-strand DNA template, an RNA primer is removed either by an RNase H or by the 5 to 3 exonuclease activity of DNA pol I, and the DNA ligase joins the Okazaki fragments. In eukaryotes, three DNA polymerases (alpha, delta, and epsilon) have been identified. DNA primase forms a permanent complex with DNA polymerase alpha. PCNA and RFC function as a clamp and a clamp loader. FEN 1 and RNase H1 remove the RNA from the Okazaki fragments and DNA ligase I joins the DNA.
